Biosynthesis of nucleotide sugars - Linepithema humile (Argentine ant)
KEGG pathway lhu01250
Organism: Linepithema humile (Argentine ant) (Eukaryotes > Animals > Insects > Hymenoptera)
Projected from a reference pathway through KEGG orthologs, so not all of it need apply to this organism.
Class: Pathway map

UDP-GlcNAc biosynthesis, eukaryotes, Fru-6P => UDP-GlcNAc (module M00892, complete in this genome):
1. D-Fructose 6-phosphate => D-Glucosamine 6-phosphate. L-Glutamine + D-Fructose 6-phosphate <=> L-Glutamate + D-Glucosamine 6-phosphate (R00768, EC 2.6.1.16). Catalysed by glutamine---fructose-6-phosphate transaminase (isomerizing): 105672119.
2. D-Glucosamine 6-phosphate => N-Acetyl-D-glucosamine 6-phosphate. Acetyl-CoA + D-Glucosamine 6-phosphate <=> CoA + N-Acetyl-D-glucosamine 6-phosphate (R02058, EC 2.3.1.4). Catalysed by glucosamine-phosphate N-acetyltransferase: Gnpnat (105675967).
3. N-Acetyl-D-glucosamine 6-phosphate <=> N-Acetyl-alpha-D-glucosamine 1-phosphate (R08193, EC 5.4.2.3). Catalysed by phosphoacetylglucosamine mutase: nst (105668691).
4. N-Acetyl-alpha-D-glucosamine 1-phosphate => UDP-N-acetyl-alpha-D-glucosamine. UTP + N-Acetyl-alpha-D-glucosamine 1-phosphate <=> Diphosphate + UDP-N-acetyl-alpha-D-glucosamine (R00416, EC 2.7.7.23). Catalysed by UDP-N-acetylglucosamine/UDP-N-acetylgalactosamine diphosphorylase: mmy (105675145).

UDP-Glc biosynthesis, Glc => UDP-Glc (module M00549, complete in this genome):
1. alpha-D-Glucose => alpha-D-Glucose 6-phosphate. ATP + alpha-D-Glucose <=> ADP + alpha-D-Glucose 6-phosphate (R01786, EC 2.7.1.1). Catalysed by hexokinase: Hex-A (105670888), 105671942.
2. alpha-D-Glucose 6-phosphate => D-Glucose 1-phosphate. D-Glucose 1-phosphate <=> alpha-D-Glucose 6-phosphate (R00959, EC 5.4.2.2). Catalysed by phosphoglucomutase: Pgm1 (105673351); phosphoglucomutase / phosphopentomutase: Pgm2a (105673545).
3. D-Glucose 1-phosphate => UDP-glucose. UTP + D-Glucose 1-phosphate <=> Diphosphate + UDP-glucose (R00289, EC 2.7.7.9). Catalysed by UTP--glucose-1-phosphate uridylyltransferase: UGP (105678441).

GDP-Man biosynthesis, Man => GDP-Man (module M01015, complete in this genome):
1. D-Mannose => D-Mannose 6-phosphate. ATP + D-Mannose <=> ADP + D-Mannose 6-phosphate (R01326, EC 2.7.1.1). Catalysed by hexokinase: Hex-A, 105671942.
2. D-Mannose 6-phosphate <=> D-Mannose 1-phosphate (R01818, EC 5.4.2.8). Catalysed by phosphomannomutase: Pmm2 (105669442).
3. D-Mannose 1-phosphate => GDP-mannose. GTP + D-Mannose 1-phosphate <=> Diphosphate + GDP-mannose (R00885, EC 2.7.7.13). Catalysed by mannose-1-phosphate guanylyltransferase: Gmppb (105675200), Gmppa (105675243).

UDP-Gal biosynthesis, Gal => UDP-Gal (module M00554, complete in this genome):
1. alpha-D-Galactose => alpha-D-Galactose 1-phosphate. ATP + alpha-D-Galactose <=> ADP + alpha-D-Galactose 1-phosphate (R01092, EC 2.7.1.6). Catalysed by galactokinase: 105669136.
2. alpha-D-Galactose 1-phosphate => UDP-alpha-D-galactose. UDP-glucose + alpha-D-Galactose 1-phosphate <=> D-Glucose 1-phosphate + UDP-alpha-D-galactose (R00955, EC 2.7.7.12). Catalysed by UDPglucose--hexose-1-phosphate uridylyltransferase: Galt (105671504).

GDP-L-Fuc biosynthesis, GDP-Man => GDP-L-Fuc (module M01016, complete in this genome):
1. GDP-mannose => GDP-4-dehydro-6-deoxy-D-mannose. GDP-mannose <=> GDP-4-dehydro-6-deoxy-D-mannose + H2O (R00888, EC 4.2.1.47). Catalysed by GDPmannose 4,6-dehydratase: Gmd (105675621).
2. GDP-4-dehydro-6-deoxy-D-mannose => GDP-L-fucose. GDP-L-fucose + NADP+ <=> GDP-4-dehydro-6-deoxy-D-mannose + NADPH + H+ (R05692, EC 1.1.1.271). Catalysed by GDP-L-fucose synthase: Gmer (105668924).

UDP-Xyl/L-Ara biosynthesis, UDP-Glc => UDP-Xyl => UDP-L-Ala (module M00997, partly present):
1. UDP-glucose => UDP-glucuronate. UDP-glucose + H2O + 2 NAD+ <=> UDP-glucuronate + 2 NADH + 2 H+ (R00286, EC 1.1.1.22). Catalysed by UDPglucose 6-dehydrogenase: sgl (105676061).
2. UDP-glucuronate => UDP-D-xylose. UDP-glucuronate <=> UDP-D-xylose + CO2 (R01384, EC 4.1.1.35). Catalysed by UDP-glucuronate decarboxylase: Uxs (105674050).
3. UDP-D-xylose <=> UDP-L-arabinose. Reaction R01473. No gene is listed for this step.

Further reactions:
N-Acetylneuraminate 9-phosphate => N-Acetylneuraminate. N-Acetylneuraminate 9-phosphate + H2O <=> N-Acetylneuraminate + Orthophosphate (R01805, EC 3.1.3.29). Catalysed by N-acylneuraminate-9-phosphatase: 105674238.
D-Fructose 6-phosphate <=> D-Mannose 6-phosphate. D-Mannose 6-phosphate <=> D-Fructose 6-phosphate (R00772, EC 5.3.1.8). Catalysed by mannose-6-phosphate isomerase: Mpi (105670943).
N-Acetyl-alpha-D-galactosamine 1-phosphate => UDP-N-acetyl-D-galactosamine. UTP + N-Acetyl-alpha-D-galactosamine 1-phosphate <=> Diphosphate + UDP-N-acetyl-D-galactosamine (R10183, EC 2.7.7.83). Catalysed by UDP-N-acetylglucosamine/UDP-N-acetylgalactosamine diphosphorylase: mmy.
myo-Inositol => D-Glucuronate. myo-Inositol + Oxygen <=> D-Glucuronate + H2O (R01184, EC 1.13.99.1). Catalysed by inositol oxygenase: Miox (105669560).
N-Acetyl-D-glucosamine => N-Acetyl-D-glucosamine 6-phosphate. ATP + N-Acetyl-D-glucosamine <=> ADP + N-Acetyl-D-glucosamine 6-phosphate (R01201, EC 2.7.1.59). Catalysed by N-acetylglucosamine kinase: Nagk (105672485).
UDP-glucose <=> UDP-alpha-D-galactose (R00291, EC 5.1.3.2). Catalysed by UDP-glucose 4-epimerase: Gale (105672206), 105674952.
alpha-D-Glucose 6-phosphate <=> D-Fructose 6-phosphate (R13199, EC 5.3.1.9). Catalysed by glucose-6-phosphate isomerase: Pgi (105669444).
D-Fructose => D-Fructose 6-phosphate. ATP + D-Fructose <=> ADP + D-Fructose 6-phosphate (R00760, EC 2.7.1.1). Catalysed by hexokinase: Hex-A, 105671942.
D-Glucosamine => D-Glucosamine 6-phosphate. ATP + D-Glucosamine <=> ADP + D-Glucosamine 6-phosphate (R01961, EC 2.7.1.1). Catalysed by hexokinase: Hex-A, 105671942.
N-Acetyl-D-galactosamine => N-Acetyl-alpha-D-galactosamine 1-phosphate. N-Acetyl-D-galactosamine + ATP <=> N-Acetyl-alpha-D-galactosamine 1-phosphate + ADP (R08967, EC 2.7.1.157). Catalysed by N-acetylgalactosamine kinase: Galk (105677111).

Modules complete in this genome:
UDP-Glc biosynthesis, Glc => UDP-Glc (M00549)
UDP-Gal biosynthesis, Gal => UDP-Gal (M00554)
UDP-GlcNAc biosynthesis, eukaryotes, Fru-6P => UDP-GlcNAc (M00892)
GDP-L-Fuc biosynthesis, GDP-Man => GDP-L-Fuc (M01016)
UDP-GlcNAc biosynthesis, GlcNAc => UDP-GlcNAc (M01003)
GDP-Man biosynthesis, Man => GDP-Man (M01015)
GDP-Man biosynthesis, Fru-6P => GDP-Man (M01000)
